One subsystem of 638 (emmaatlls/git_repository_emma), a genome-scale metabolic model of an organism or community that the file does not name: 35 reactions and 1 gene.
The model file names no subsystems; reactions are grouped by the subsystem or pathway that their identifiers have in BiGG, VMH, KEGG or MetaCyc, so a group may be only a fragment of its pathway.

- (R)-Hydroxyhexanoyl-CoA ⇌ H2O + Trans-Hex-2-enoyl-CoA in the cytosol. 3 hydroxyacyl Coa dehydratase   3R  3 hydroxyhexanoyl CoA, encoded by PIEJJB_02105.
- 3 Hydroxy 4 acetylthiobutanyl CoA ⇌ 4 acetylthiobut 2 enoyl CoA + H2O in the cytosol. 3 hydroxyacyl Coa dehydratase   3R  3 hydroxy 4 acetylthiobutanoyl CoA, encoded by PIEJJB_02105.
- (R)-3-hydroxy-cis-myristol-7-eoyl-CoA ⇌ H2O + Trans cis tetradeca 2 7 dienoyl CoA in the cytosol. 3 hydroxyacyl Coa dehydratase   3R  3 hydroxy  7Z  tetradecenyl CoA, encoded by PIEJJB_02105.
- (R)-Hydroxydodecanoyl-5-en-CoA ⇌ Trans cis dodedeca 2 5 dienoyl CoA + H2O in the cytosol. 3 hydroxyacyl Coa dehydratase   3R  3 hydroxy  5Z  dodedecenyl CoA, encoded by PIEJJB_02105.
- 3 hydroxy 5Z tetradecenyl CoA ⇌ H2O + Trans cis tetradeca 2 5 dienoyl CoA in the cytosol. 3 hydroxyacyl Coa dehydratase   3R  3 hydroxy  5Z  tetradecenyl CoA, encoded by PIEJJB_02105.
- 3 hydroxy 5Z 8Z tetradecedienyl CoA ⇌ H2O + Trans cis cis tetradec 2 5 8 trienoyl CoA in the cytosol. 3 hydroxyacyl Coa dehydratase   3R  3 hydroxy 5Z 8Z  tetradecedienyl CoA, encoded by PIEJJB_02105.
- 3 hydroxy 6Z dodedecenyl CoA ⇌ Trans cis dodedec 2 6 dienoyl CoA + H2O in the cytosol. 3 hydroxyacyl Coa dehydratase   R  3 hydroxy  6Z  dodedecenyl CoA, encoded by PIEJJB_02105.
- (R)-Hydroxyoctanoyl-CoA ⇌ H2O + Trans-Oct-2-enoyl-CoA in the cytosol. 3 hydroxyacyl Coa dehydratase   3R  3 hydroxyoctanoyl CoA, encoded by PIEJJB_02105.
- (R)-Hydroxydecanoyl-CoA ⇌ Trans-Dec-2-enoyl-CoA + H2O in the cytosol. 3 hydroxyacyl Coa dehydratase   3R  3 hydroxydecanoyl CoA, encoded by PIEJJB_02105.
- (R)-3-Hydroxydodecanoyl-CoA ⇌ Trans-Dodec-2-enoyl-CoA + H2O in the cytosol. 3 hydroxyacyl Coa dehydratase   3R  3 hydroxydodecanoyl CoA, encoded by PIEJJB_02105.
- (R)-3-hydroxytetradecanoyl-coa ⇌ H2O + Trans-Tetradec-2-enoyl-CoA in the cytosol. 3 hydroxyacyl Coa dehydratase   3R  3 hydroxytetradecanoyl CoA, encoded by PIEJJB_02105.
- 3 Hydroxyhexadecanoyl CoA ⇌ H2O + Trans-Hexadec-2-enoyl-CoA in the cytosol. 3 hydroxyacyl Coa dehydratase   3R  3 hydroxyhexadecanoyl CoA, encoded by PIEJJB_02105.
- 3 Hydroxpypentoyl CoA ⇌ H2O + Pent-2-enoyl-CoA in the cytosol. 3 hydroxyacyl Coa dehydratase   3R  3 hydroxypentanoyl CoA, encoded by PIEJJB_02105.
- 3 oxo 4Z decenoyl CoA + H+ + NADPH ⇌ 3 Hydroxy 4Z decenoyl CoA + NADP+ in the cytosol. 3R  3 Hydroxyacyl CoANADP oxidoreductase, no gene assigned.
- 3 Hydroxy 4Z decenoyl CoA ⇌ 2 trans 4 cis decadienoyl CoA + H2O in the cytosol. 3 hydroxyacyl Coa dehydratase   R  3 hydroxy  4Z  decenyl CoA, encoded by PIEJJB_02105.
- 3 oxoheptanoyl CoA + H+ + NADPH ⇌ 3 Hydroxyheptanoyl CoA + NADP+ in the cytosol. 3R  3 Hydroxyacyl CoANADP oxidoreductase, no gene assigned.
- 3 Hydroxyheptanoyl CoA ⇌ H2O + Hep 2 enoyl CoA in the cytosol. 3 hydroxyacyl Coa dehydratase   3R  3 hydroxyheptanoyl CoA, encoded by PIEJJB_02105.
- 3 Oxononanoyl CoA + H+ + NADPH ⇌ 3 Hydroxynonanoyl CoA + NADP+ in the cytosol. 3R  3 Hydroxyacyl CoANADP oxidoreductase, no gene assigned.
- 3 Hydroxynonanoyl CoA ⇌ H2O + Nona 2 enoyl CoA in the cytosol. 3 hydroxyacyl Coa dehydratase   3R  3 hydroxynonanoyl CoA, encoded by PIEJJB_02105.
- 3 Oxophenyldecanoyl CoA + H+ + NADPH ⇌ 3 Hydroxyphenyldecanoyl CoA + NADP+ in the cytosol. R  Hydroxyacyl CoANADP oxidoreductase, no gene assigned.
- 3 Hydroxyphenyldecanoyl CoA ⇌ H2O + Phenyl deca 2 enoyl CoA in the cytosol. 3 hydroxyacyl Coa dehydratase   3R  3 hydroxyphenyldecanoyl CoA, encoded by PIEJJB_02105.
- 3 Oxophenylbutanoyl CoA + H+ + NADPH ⇌ 3 Hydroxyphenylbutanoyl CoA + NADP+ in the cytosol. R  Hydroxyacyl CoANADP oxidoreductase, no gene assigned.
- 3 Hydroxyphenylbutanoyl CoA ⇌ H2O + 4 Phenyl but 2 enoyl CoA in the cytosol. 3 hydroxyacyl Coa dehydratase   3R  3 hydroxyphenylbutanoyl CoA, encoded by PIEJJB_02105.
- 3 Oxophenylpentanoyl CoA + H+ + NADPH ⇌ 3 Hydroxyphenylpentanoyl CoA + NADP+ in the cytosol. R  Hydroxyacyl CoANADP oxidoreductase, no gene assigned.
- 3 Hydroxyphenylpentanoyl CoA ⇌ H2O + Phenyl pent 2 enoyl CoA in the cytosol. 3 hydroxyacyl Coa dehydratase   3R  3 hydroxyphenylpentanoyl CoA, encoded by PIEJJB_02105.
- 3 Oxophenylhexanoyl CoA + H+ + NADPH ⇌ 3 Hydroxyphenylhexanoyl CoA + NADP+ in the cytosol. R  Hydroxyacyl CoANADP oxidoreductase, no gene assigned.
- 3 Hydroxyphenylhexanoyl CoA ⇌ H2O + Phenyl hexa 2 enoyl CoA in the cytosol. 3 hydroxyacyl Coa dehydratase   3R  3 hydroxyphenylhexanoyl CoA, encoded by PIEJJB_02105.
- 3 Oxophenylheptanoyl CoA + H+ + NADPH ⇌ 3 Hydroxyphenylheptanoyl CoA + NADP+ in the cytosol. R  Hydroxyacyl CoANADP oxidoreductase, no gene assigned.
- 3 Hydroxyphenylheptanoyl CoA ⇌ H2O + Phenyl hepta 2 enoyl CoA in the cytosol. 3 hydroxyacyl Coa dehydratase   3R  3 hydroxyphenylheptanoyl CoA, encoded by PIEJJB_02105.
- 3 Oxophenyloctanoyl CoA + H+ + NADPH ⇌ 3 Hydroxyphenyloctanoyl CoA + NADP+ in the cytosol. R  Hydroxyacyl CoANADP oxidoreductase, no gene assigned.
- 3 Hydroxyphenyloctanoyl CoA ⇌ H2O + Phenyl octa 2 enoyl CoA in the cytosol. 3 hydroxyacyl Coa dehydratase   3R  3 hydroxyphenyloctanoyl CoA, encoded by PIEJJB_02105.
- 3 Oxophenylnonanoyl CoA + H+ + NADPH ⇌ 3 Hydroxyphenylnonanoyl CoA + NADP+ in the cytosol. R  Hydroxyacyl CoANADP oxidoreductase, no gene assigned.
- 3 Hydroxyphenylnonanoyl CoA ⇌ H2O + Phenyl nona 2 enoyl CoA in the cytosol. 3 hydroxyacyl Coa dehydratase   3R  3 hydroxyphenylnonanoyl CoA, encoded by PIEJJB_02105.
- 3 Oxo 6 acetylthiohexanoyl CoA + H+ + NADPH ⇌ 3 Hydroxy 6 acetylthiohexanoyl CoA + NADP+ in the cytosol. R  Hydroxyacyl CoANADP oxidoreductase, no gene assigned.
- 3 Hydroxy 6 acetylthiohexanoyl CoA ⇌ 6 acetylthiohex 2 enoyl CoA + H2O in the cytosol. 3 hydroxyacyl Coa dehydratase   3R  3 hydroxy 6 acetylthiohexanoyl CoA, encoded by PIEJJB_02105.

Subsystem: PHAs Metabolism